# Cardiolipin Biosynthesis CL(a-15:0/a-15:0/i-19:0/i-22:0) (SMP0414421)

Organism: Mus musculus
Category: Metabolite Pathway / Metabolic

## Description
Cardiolipin (CL) is an important component of the inner mitochondrial membrane where it constitutes about 20% of the total lipid composition. It is essential for the optimal function of numerous enzymes that are involved in mitochondrial energy metabolism (Wikipedia). Cardiolipin biosynthesis occurs mainly in the mitochondria, but there also exists an alternative synthesis route for CDP-diacylglycerol that takes place in the endoplasmic reticulum. This second route may supplement this pathway. All membrane-localized enzymes are coloured dark green in the image. First, dihydroxyacetone phosphate (or glycerone phosphate) from glycolysis is used by the cytosolic enzyme glycerol-3-phosphate dehydrogenase [NAD(+)] to synthesize sn-glycerol 3-phosphate. Second, the mitochondrial outer membrane enzyme glycerol-3-phosphate acyltransferase esterifies an acyl-group to the sn-1 position of sn-glycerol 3-phosphate to form 1-acyl-sn-glycerol 3-phosphate (lysophosphatidic acid or LPA). Third, the enzyme 1-acyl-sn-glycerol-3-phosphate acyltransferase converts LPA into phosphatidic acid (PA or 1,2-diacyl-sn-glycerol 3-phosphate) by esterifying an acyl-group to the sn-2 position of the glycerol backbone. PA is then transferred to the inner mitochondrial membrane to continue cardiolipin synthesis. Fourth, magnesium-dependent phosphatidate cytidylyltransferase catalyzes the conversion of PA into CDP-diacylglycerol. Fifth, CDP-diacylglycerol--glycerol-3-phosphate 3-phosphatidyltransferase synthesizes phosphatidylglycerophosphate (PGP). Sixth, phosphatidylglycerophosphatase and protein-tyrosine phosphatase dephosphorylates PGP to form phosphatidylglycerol (PG). Last, cardiolipin synthase catalyzes the synthesis of cardiolipin by transferring a phosphatidyl group from a second CDP-diacylglycerol to PG. It requires a divalent metal cation cofactor.

## References
PMID 3027100, PMID 3755721, PMID 3015943, PMID 1721057, PMID 16682971, PMID 16141072